AGORA2 Staphylococcus epidermidis NIHLM020: Arginine and proline metabolism
Organism: Staphylococcus epidermidis NIHLM020
34 reactions and 48 genes.

reaction | equation | compartment | EC | gene rule | PMID
1-Pyrroline-4-hydroxy-2-carboxylate aminohydrolase (decyclizing) | 1-Pyrroline-4-hydroxy-2-carboxylate + H2O + H+ <=> 2,5-Dioxopentanoate + Ammonium | cytosol | 3.5.4.22 | HMPREF9981_RS07825 | -
5-deoxyadenosine nuclosidase | 5-Deoxyadenosine + H2O => 5-deoxyribose + Adenine | cytosol | - | - | -
acetylornithine transaminase | N(2)-acetyl-L-ornithine + 2-Oxoglutarate <=> 2-acetamido-5-oxopentanoate + L-glutamate | cytosol | 2.6.1.11 | 979213.3.1012_7.peg | -
ornithine transacetylase | N(2)-acetyl-L-ornithine + L-glutamate <=> N-acetyl-L-glutamate(2-) + Ornithine | cytosol | 2.3.1.35 | 979213.3.1313_17.peg or 979213.3.1508_17.peg or 979213.3.605_17.peg | -
acetylglutamate kinase | N-acetyl-L-glutamate(2-) + ATP => N-acetyl-L-gamma-glutamyl phosphate(3-) + ADP | cytosol | 2.7.2.8 | 979213.3.1011_19_1.peg | -
L-Arginine:glycine amidinotransferase | 4-Aminobutanoate + L-arginine <=> 4-Guanidinobutanoate + Ornithine | cytosol | - | WP_002484454.1 or HMPREF9981_RS07860 | -
Adenosylmethionine Decarboxylase | S-Adenosyl-L-methionine + H+ => S-Adenosylmethioninamine + CO2 | cytosol | 4.1.1.50 | - | -
allophanate hydrolase | Allophanate + H2O + 3 H+ => 2 CO2 + 2 Ammonium | cytosol | 3.5.1.54 | (EQW00_RS10175 or EQW00_RS10180 or WP_002495449.1 or EQW00_RS06230) or ((HMPREF9981_RS05625 or HMPREF9981_RS10020) and (HMPREF9981_RS10015 or HMPREF9981_RS05630)) | -
amidase | 4-Guanidinobutanamide + H2O => 4-Guanidinobutanoate + Ammonium | cytosol | 3.5.1.4 | HMPREF9981_RS01000 | -
amidase | H2O + 2-Phenylacetamide => Ammonium + phenylacetate | cytosol | 3.5.1.4 | HMPREF9981_RS01000 | -
amidase | Acetamide + H2O => Acetate + Ammonium | cytosol | 3.5.1.4 | HMPREF9981_RS01000 | -
amidase | Acrylamide + H2O => acrylate + Ammonium | cytosol | 3.5.1.4 | HMPREF9981_RS01000 | -
Arginine deiminase | L-arginine + H2O => L-citrulline + Ammonium | cytosol | 3.5.3.6 | (WP_002486088.1 or HMPREF9981_RS08030) or (HMPREF9981_RS08030 or WP_002486088.1) | -
arginine decarboxylase | L-arginine + H+ => agmatinium(2+) + CO2 | cytosol | 4.1.1.19 | HMPREF9981_RS01235 | -
ATP:agmatine N4-phosphotransferase | agmatinium(2+) + ATP <=> ADP + 2 H+ + N4-Phosphoagmatine | cytosol | - | HMPREF9981_RS09120 | -
Carbamate kinase | ATP + CO2 + Ammonium <=> ADP + Carbamoyl phosphate + 2 H+ | cytosol | 2.7.2.2 | HMPREF9981_RS04620 or arcC | -
N-acetylornithine carbamoyltransferase | N(2)-acetyl-L-ornithine + Carbamoyl phosphate => N-Acetyl-L-citrulline + phosphate | cytosol | 2.1.3.9 | HMPREF9981_RS06835 or tkt | -
Creatinine iminohydrolase | creatinine + H2O + H+ <=> N-Methylhydantoin + Ammonium | cytosol | - | HMPREF9981_RS07815 | -
L-Erythro-4-Hydroxyglutamate:2-Oxoglutarate Aminotransferase | 2-Oxoglutarate + erythro-4-hydroxy-L-glutamate(1-) => 4-hydroxy-2-oxoglutarate(2-) + L-glutamate | cytosol | 2.6.1.1 | HMPREF9981_RS00390 | -
gamma-glutamyl-gamma aminobutyric acid dehydrogenase | gamma-glutamyl-gamma-butyraldehyde + H2O + NADP+ <=> gamma-glutamyl-gamma aminobutyric acid + 2 H+ + NADPH | cytosol | 1.2.1.- | HMPREF9981_RS06615 or EQW00_RS07295 | -
Gamma-glutamyl-gamma aminobutyric acid dehydrogenase, NAD | gamma-glutamyl-gamma-butyraldehyde + H2O + NAD+ <=> gamma-glutamyl-gamma aminobutyric acid + 2 H+ + NADH | cytosol | 1.2.1.- | EQW00_RS07295 or HMPREF9981_RS06615 | -
methylthioadenosine nucleosidase | 5-Methylthioadenosine + H2O => 5-Methylthio-D-ribose + Adenine | cytosol | 3.2.2.16 | HMPREF9981_RS05655 and HMPREF9981_RS05655 | -
Nitric Oxide Synthase (Intermediate Forming) | L-arginine + H+ + NADPH + O2 => H2O + NADP+ + N-(omega)-Hydroxyarginine | cytosol | 1.14.13.39 | HMPREF9981_RS02245 | -
N-(omega)-Hydroxyarginine,NADPH:oxygen oxidoreductase (nitric-oxide-forming) | NADPH + 2 N-(omega)-Hydroxyarginine + 2 O2 => 2 L-citrulline + 2 H2O + H+ + NADP+ + 2 Nitric oxide | cytosol | 1.14.13.165 | HMPREF9981_RS02245 | -
L-ProlineNADP+ 5-oxidoreductase | NADP+ + L-proline <=> 1-Pyrroline-5-carboxylate + 2 H+ + NADPH | cytosol | 1.5.1.2 | proC or HMPREF9981_RS06110 | -
L-ProlineNAD+ 5-Oxidoreductase | NAD+ + L-proline => 1-Pyrroline-5-carboxylate + 2 H+ + NADH | cytosol | 1.5.1.2, 1.5.99.8 | HMPREF9981_RS06110 or proC | -
Proline Dehydrogenase | FAD + L-proline => 1-Pyrroline-5-carboxylate + FADH2 + H+ | cytosol | 1.5.-.-, 1.5.99.8 | HMPREF9981_RS00065 | -
Proline dehydrogenase (trans-4-Hydroxy-L-proline) | trans-4-hydroxy-L-proline + FAD <=> L-1-Pyrroline-3-hydroxy-5-carboxylate + FADH2 + H+ | cytosol | 1.5.99.8 | HMPREF9981_RS00065 or HMPREF9981_RS10275 | -
Spermidine:putrescine 4-aminobutyltransferase | Putrescine + Spermidine <=> trimethylenediaminium + Homospermidine | cytosol | - | EQW00_RS11640 or EQW00_RS11935 or HMPREF9981_RS05285 | -
Putrescine:putrescine 4-aminobutyltransferase (ammonia-forming) | 2 Putrescine <=> Homospermidine + Ammonium | cytosol | - | EQW00_RS11935 or HMPREF9981_RS05285 or EQW00_RS11640 | -
Succinylarginine dihydrolase | 2 H2O + 2 H+ + N2-Succinyl-L-arginine => CO2 + 2 Ammonium + N2-Succinyl-L-ornithine | cytosol | 2.6.1.69 | HMPREF9981_RS08030 or WP_002486088.1 | -
Spermidine acetyltransferase | Acetyl-CoA + Spermidine => N(1)-acetylspermidinium(2+) + CoA + H+ | cytosol | 2.3.1.57 | HMPREF9981_RS01240 or WP_001832188.1 | -
Spermidine acetyltransferase (N8) | Acetyl-CoA + Spermidine => CoA + H+ + N(8)-acetylspermidinium(2+) | cytosol | 2.3.1.57, 2.6.1.29 | HMPREF9981_RS01240 or WP_001832188.1 | -
urease | H2O + 2 H+ + Urea => CO2 + 2 Ammonium | cytosol | 3.5.1.5 | (HMPREF9981_RS00750 and HMPREF9981_RS00760 and HMPREF9981_RS00755) or (unknown gene and (WP_002456972.1 or HMPREF9981_RS00740) and (HMPREF9981_RS00735 or ureG) and HMPREF9981_RS00730) | -